Cardiolipin Biosynthesis CL(18:1(9Z)/18:0/16:0/22:6(4Z,7Z,10Z,13Z,16Z,19Z)) (SMP0291871)

Organism: Mus musculus
Category: Metabolite Pathway / Metabolic

Description:
Cardiolipin (CL) is an important component of the inner mitochondrial membrane where it constitutes about 20% of the total lipid composition. It is essential for the optimal function of numerous enzymes that are involved in mitochondrial energy metabolism (Wikipedia). Cardiolipin biosynthesis occurs mainly in the mitochondria, but there also exists an alternative synthesis route for CDP-diacylglycerol that takes place in the endoplasmic reticulum. This second route may supplement this pathway. All membrane-localized enzymes are coloured dark green in the image. First, dihydroxyacetone phosphate (or glycerone phosphate) from glycolysis is used by the cytosolic enzyme glycerol-3-phosphate dehydrogenase [NAD(+)] to synthesize sn-glycerol 3-phosphate. Second, the mitochondrial outer membrane enzyme glycerol-3-phosphate acyltransferase esterifies an acyl-group to the sn-1 position of sn-glycerol 3-phosphate to form 1-acyl-sn-glycerol 3-phosphate (lysophosphatidic acid or LPA). Third, the enzyme 1-acyl-sn-glycerol-3-phosphate acyltransferase converts LPA into phosphatidic acid (PA or 1,2-diacyl-sn-glycerol 3-phosphate) by esterifying an acyl-group to the sn-2 position of the glycerol backbone. PA is then transferred to the inner mitochondrial membrane to continue cardiolipin synthesis. Fourth, magnesium-dependent phosphatidate cytidylyltransferase catalyzes the conversion of PA into CDP-diacylglycerol. Fifth, CDP-diacylglycerol--glycerol-3-phosphate 3-phosphatidyltransferase synthesizes phosphatidylglycerophosphate (PGP). Sixth, phosphatidylglycerophosphatase and protein-tyrosine phosphatase dephosphorylates PGP to form phosphatidylglycerol (PG). Last, cardiolipin synthase catalyzes the synthesis of cardiolipin by transferring a phosphatidyl group from a second CDP-diacylglycerol to PG. It requires a divalent metal cation cofactor.

Proteins:
Glycerol-3-phosphate dehydrogenase [NAD(+)], cytoplasmic (Gpd1, P13707); Glycerol-3-phosphate dehydrogenase [NAD(+)], cytoplasmic (Gpd1, Q5DTS5); 1-Acyl-sn-glycerol-3-phosphate acyltransferase epsilon (Agpat5, Q9D1E8); 1-acyl-sn-glycerol-3-phosphate acyltransferase epsilon (Agpat5, Q8CGN6); Phosphatidate cytidylyltransferase 2 (Cds2, Q99L43); Phosphatidate cytidylyltransferase 2 (Cds2, Q6NSU1); CDP-diacylglycerol--glycerol-3-phosphate 3-phosphatidyltransferase, mitochondrial (Pgs1, Q8BHF7); CDP-diacylglycerol--glycerol-3-phosphate 3-phosphatidyltransferase, mitochondrial (Pgs1, Q8R4R7); Phosphatidylglycerophosphatase and protein-tyrosine phosphatase 1 (Ptpmt1, Q66GT5); Phosphatidylglycerophosphatase and protein-tyrosine phosphatase 1 (Ptpmt1, Q9D622); Glycerol-3-phosphate acyltransferase; Cardiolipin synthase

Genes in the diagram:
Gpam, Crls1

Metabolites:
CDP-DG(16:0/22:6(4Z,7Z,10Z,13Z,16Z,19Z)); CDP-DG(18:1(9Z)/18:0); Coenzyme A; Cytidine monophosphate; Cytidine triphosphate; Dihydroxyacetone phosphate; Glycerol 3-phosphate; Hydrogen Ion; LysoPA(18:1(9Z)/0:0); NAD; NADH; Oleoyl-CoA; PA(18:1(9Z)/18:0); PG(16:0/16:0); PGP(18:1(9Z)/18:0); Phosphate; Pyrophosphate; Stearoyl-CoA; Water

Reactions among these elements:
1. Dihydroxyacetone phosphate + NADH => Glycerol 3-phosphate + NAD; enzyme: Glycerol-3-phosphate dehydrogenase [NAD(+)], cytoplasmic (Gpd1)
2. Oleoyl-CoA + Glycerol 3-phosphate => Coenzyme A + LysoPA(18:1(9Z)/0:0); enzyme: Glycerol-3-phosphate acyltransferase (Gpam), glycerol-3-phosphate acyltransferase
3. LysoPA(18:1(9Z)/0:0) + Stearoyl-CoA => PA(18:1(9Z)/18:0) + Coenzyme A; enzyme: 1-Acyl-sn-glycerol-3-phosphate acyltransferase epsilon (Agpat5)
4. Cytidine triphosphate + PA(18:1(9Z)/18:0) => Pyrophosphate + CDP-DG(18:1(9Z)/18:0); enzyme: Phosphatidate cytidylyltransferase 2 (Cds2)
5. CDP-DG(18:1(9Z)/18:0) + Glycerol 3-phosphate => PGP(18:1(9Z)/18:0) + Cytidine monophosphate; enzyme: CDP-diacylglycerol--glycerol-3-phosphate 3-phosphatidyltransferase, mitochondrial (Pgs1)

References:
PMID 3027100, PMID 3755721, PMID 3015943, PMID 1721057, PMID 16682971, PMID 16141072